Organism: Rattus norvegicus
Category: Metabolic

## Summary
A triglyceride (TG, triacylglycerol, TAG, or triacylglyceride) is an ester derived from glycerol and three fatty acids. Triglycerides are the main constituents of body fat in humans and other animals, as well as vegetable fat. They are also present in the blood to enable the bidirectional transference of adipose fat and blood glucose from the liver, and are a major component of human skin oils (Wikipedia). De novo biosynthesis of triglycerides is also known as the phosphatidic acid pathway, and it is mainly associated with the liver and adipose tissue. All membrane-localized enzymes are coloured dark green in the image. First, dihydroxyacetone phosphate (or glycerone phosphate) from glycolysis is used by the cytosolic enzyme glycerol-3-phosphate dehydrogenase [NAD(+)] to synthesize sn-glycerol 3-phosphate. Second, the mitochondrial outer membrane enzyme glycerol-3-phosphate acyltransferase esterifies an acyl-group to the sn-1 position of sn-glycerol 3-phosphate to form 1-acyl-sn-glycerol 3-phosphate (lysophosphatidic acid or LPA). The next three steps are localized to the endoplasmic reticulum membrane. The enzyme 1-acyl-sn-glycerol-3-phosphate acyltransferase converts LPA into phosphatidic acid (1,2-diacyl-sn-glycerol 3-phosphate) by esterifying an acyl-group to the sn-2 position of the glycerol backbone. Next, magnesium-dependent phosphatidate phosphatase catalyzes the conversion of phosphatidic acid into diacylglycerol. Last, the enzyme diacylglycerol O-acyltransferase synthesizes triacylglycerol from diacylglycerol and a fatty acyl-CoA.

## Proteins
Glycerol-3-phosphate dehydrogenase [NAD(+)] (Gpd1l, D3ZAP9); Glycerol-3-phosphate acyltransferase 2, mitochondrial (Gpat2, D3ZI76); 1-acylglycerol-3-phosphate O-acyltransferase 1; Lipin 2; Diacylglycerol O-acyltransferase 1 (Dgat1, Q9ERM3)

## Metabolites
Arachidonyl-CoA; Coenzyme A; DG(18:4(6Z,9Z,12Z,15Z)/20:4(5Z,8Z,11Z,14Z)/0:0); Dihydroxyacetone phosphate; Docosadienoyl-CoA; Glycerol 3-phosphate; Hydrogen Ion; LPA(18:4(6Z,9Z,12Z,15Z)/0:0); NAD; NADH; PA(18:4(6Z,9Z,12Z,15Z)/20:4(5Z,8Z,11Z,14Z)); Phosphate; Stearidonoyl-CoA; TG(18:4(6Z,9Z,12Z,15Z)/20:4(5Z,8Z,11Z,14Z)/22:2(13Z,16Z)); Water

## Reactions
1. NADH + Dihydroxyacetone phosphate + Hydrogen Ion => NAD + Glycerol 3-phosphate; catalyst: Glycerol-3-phosphate dehydrogenase [NAD(+)], cytoplasmic (Gpd1l)
2. Glycerol 3-phosphate + Stearidonoyl-CoA => Coenzyme A + LPA(18:4(6Z,9Z,12Z,15Z)/0:0); catalyst: Glycerol-3-phosphate acyltransferase 2, mitochondrial (Gpat2)
3. Transport: LPA(18:4(6Z,9Z,12Z,15Z)/0:0) [Mitochondrial Outer Membrane] => LPA(18:4(6Z,9Z,12Z,15Z)/0:0) [Endoplasmic Reticulum Membrane]
4. Arachidonyl-CoA + LPA(18:4(6Z,9Z,12Z,15Z)/0:0) => Coenzyme A + PA(18:4(6Z,9Z,12Z,15Z)/20:4(5Z,8Z,11Z,14Z)); catalyst: 1-acylglycerol-3-phosphate O-acyltransferase 1
5. Water + PA(18:4(6Z,9Z,12Z,15Z)/20:4(5Z,8Z,11Z,14Z)) => DG(18:4(6Z,9Z,12Z,15Z)/20:4(5Z,8Z,11Z,14Z)/0:0) + Phosphate; catalyst: Lipin 2
6. DG(18:4(6Z,9Z,12Z,15Z)/20:4(5Z,8Z,11Z,14Z)/0:0) + Docosadienoyl-CoA => Coenzyme A + TG(18:4(6Z,9Z,12Z,15Z)/20:4(5Z,8Z,11Z,14Z)/22:2(13Z,16Z)); catalyst: Diacylglycerol O-acyltransferase (Dgat1)

## Linked pathways
Glycolysis via Dihydroxyacetone phosphate

Pathway: De Novo Triacylglycerol Biosynthesis TG(18:4(6Z,9Z,12Z,15Z)/20:4(5Z,8Z,11Z,14Z)/22:2(13Z,16Z)) (SMP0091383, PW092403)